AGORA2 Escherichia coli 2866750: Flavonoid, isoflavonoid, and polyphenol metabolism
Organism: Escherichia coli 2866750
23 reactions and 21 genes.

reaction | equation | compartment | EC | gene rule | PMID
S-Adenosyl-L-methionine:zymosterol C-methyltransferase | S-Adenosyl-L-methionine + zymosterol ⇌ S-Adenosyl-L-homocysteine + Fecosterol + H+ | cytosol | - | WP_001481773.1 or EC2866750_RS15685 | -
S-Adenosyl-L-methionine: Cycloartenol Methyltransferase | S-Adenosyl-L-methionine + Cycloartenol ⇌ 24-Methylenecycloartanol + S-Adenosyl-L-homocysteine + H+ | cytosol | - | WP_001481773.1 or EC2866750_RS15685 | -
S-Adenosyl-L-methionine:cytochrome-c-L-lysine N6-methyltransferase | Protein N6,N6-dimethyl-L-lysine + S-Adenosyl-L-methionine ⇌ Protein N6,N6,N6-trimethyl-L-lysine + S-Adenosyl-L-homocysteine | cytosol | - | EC2866750_RS11985 | -
S-Adenosyl-L-methionine:calmodulin-L-lysine N6-methyltransferase | S-Adenosyl-L-methionine + Calmodulin L-lysine ⇌ S-Adenosyl-L-homocysteine + Calmodulin N6-methyl-L-lysine + H+ | cytosol | - | EC2866750_RS11985 | -
S-adenosyl-L-methionine:16-methoxy-2,3-dihydro-3-hydroxytabersonine N-methyltransferase | 16-Methoxy-2,3-dihydro-3-hydroxytabersonine + S-Adenosyl-L-methionine ⇌ S-Adenosyl-L-homocysteine + Deacetoxyvindoline + H+ | cytosol | - | WP_000805455.1 or EC2866750_RS00665 | -
S-Adenosyl-L-methionine:5,7,4-trihydroxyflavone 4-O-methyltransferase | S-Adenosyl-L-methionine + Apigenin ⇌ Acacetin + S-Adenosyl-L-homocysteine + H+ | cytosol | - | EC2866750_RS08650 or WP_000098911.1 | -
hydroxycinnamoyl-CoA:anthocyanidin 3,5-diglucoside 5-O-glucoside-6-O-hydroxycinnamoyltransferase | Caffeoyl-CoA + Pelargonidin 3,5-di-beta-D-glucoside ⇌ CoA + H+ + Pelargonidin 3-glucoside 5-caffeoylglucoside | cytosol | - | EC2866750_RS21390 | -
hydroxycinnamoyl-CoA:anthocyanidin 3,5-diglucoside 5-O-glucoside-6-O-hydroxycinnamoyltransferase | Caffeoyl-CoA + Delphinidin 3,5-diglucoside ⇌ CoA + Delphinidin 3-glucoside 5-caffoyl-glucoside + H+ | cytosol | - | EC2866750_RS21390 | -
hydroxycinnamoyl-CoA:anthocyanidin 3,5-diglucoside 5-O-glucoside-6-O-hydroxycinnamoyltransferase | 4-coumaroyl-CoA(4-) + Pelargonidin 3,5-di-beta-D-glucoside ⇌ Pelargonidin 3-O-beta-D-glucoside 5-O-(6-coumaroyl-beta-D-glucoside) + CoA | cytosol | - | EC2866750_RS21390 | -
hydroxycinnamoyl-CoA:anthocyanidin 3,5-diglucoside 5-O-glucoside-6-O-hydroxycinnamoyltransferase | 4-coumaroyl-CoA(4-) + Delphinidin 3,5-diglucoside ⇌ Delphinidin 3-O-beta-D-glucoside 5-O-(6-coumaroyl-beta-D-glucoside) + CoA | cytosol | - | EC2866750_RS21390 | -
hydroxycinnamoyl-CoA:anthocyanidin 3,5-diglucoside 5-O-glucoside-6-O-hydroxycinnamoyltransferase | Caffeoyl-CoA + Cyanin ⇌ Cyanidin 3-glucoside 5-caffeoylglucoside + CoA + H+ | cytosol | - | EC2866750_RS21390 | -
hydroxycinnamoyl-CoA:anthocyanidin 3,5-diglucoside 5-O-glucoside-6-O-hydroxycinnamoyltransferase | 4-coumaroyl-CoA(4-) + Cyanin ⇌ Cyanidin 3-O-beta-D-glucoside 5-O-(6-coumaroyl-beta-D-glucoside) + CoA | cytosol | - | EC2866750_RS21390 | -
Kievitone-hydrate hydro-lyase | Kievitone hydrate ⇌ H2O + Kievitone | cytosol | - | EC2866750_RS06810 | -
4-Methylumbelliferyl-acetate acylhydrolase | 4-Methylumbelliferyl acetate + H2O ⇌ Acetate + H+ + Hymecromone | cytosol | - | WP_000801846.1 or EC2866750_RS02485 | -
Malonyl-CoA:anthranilate N-malonyltransferase | anthranilate + Malonyl-CoA ⇌ CoA + N-Malonylanthranilate | cytosol | - | EC2866750_RS00820 or WP_001186650.1 | -
(R)-mandelate:NAD+ 2-oxidoreductase | NAD+ + (R)-Mandelate ⇌ Benzoylformate + H+ + NADH | cytosol | - | WP_001375360.1 or WP_001289162.1 or EC2866750_RS19730 | -
quercetin:oxygen 2,3-oxidoreductase (decyclizing) | O2 + Quercetin ⇌ 2-Protocatechoylphloroglucinolcarboxylate + carbon monoxide | cytosol | - | WP_000639811.1 | -
(R)-(+)-Citronellal:NAD+ Oxidoreductase | H2O + NAD+ + (R)-(+)-Citronellal ⇌ Citronellate + 2 H+ + NADH | cytosol | - | WP_001289162.1 or WP_001375360.1 or EC2866750_RS19730 | -
(S)-(-)-Citronellal:NAD+ Oxidoreductase | H2O + NAD+ + (S)-3,7-Dimethyloct-6-enal ⇌ Citronellate + 2 H+ + NADH | cytosol | - | EC2866750_RS19730 or WP_001375360.1 or WP_001289162.1 | -
thiomorpholine-3-carboxylate:NADP+ 5,6-oxidoreductase | NADP+ + Thiomorpholine 3-carboxylate ⇌ 3,4-Dehydrothiomorpholine-3-carboxylate + H+ + NADPH | cytosol | - | EC2866750_RS04905 or WP_001028095.1 | -
thiomorpholine-3-carboxylate:NAD+ 5,6-oxidoreductase | NAD+ + Thiomorpholine 3-carboxylate ⇌ 3,4-Dehydrothiomorpholine-3-carboxylate + H+ + NADH | cytosol | - | EC2866750_RS04905 or WP_001028095.1 | -
violaxanthin-neoxanthin isomerase (epoxide-opening) | Violaxanthin ⇌ Neoxanthin | cytosol | - | EC2866750_RS25130 or EC2866750_RS03620 | -
violaxanthin-neoxanthin isomerase (epoxide-opening) | 9-cis-Neoxanthin ⇌ 9-cis-Violaxanthin | cytosol | - | EC2866750_RS03620 or EC2866750_RS25130 | -